One subsystem of Clostridium sporogenes ATCC 15579 (maitevs/proyecto_redes), a genome-scale metabolic model of Clostridium sporogenes ATCC 15579: 95 reactions and 81 genes.
The model file names no subsystems; reactions are grouped by the subsystem or pathway that their identifiers have in BiGG, VMH, KEGG or MetaCyc, so a group may be only a fragment of its pathway.

1. Pyridoxal Kinase, EC 2.7.1.35
   ATP-energy + Pyridoxal => ADP + H+ + Pyridoxal 5-phosphate  (cytosol)
   Genes: 471871.7.2174_11.peg

2. Adenosylcobyric acid synthase (glutamine-hydrolysing), EC 6.3.5.10
   Adenosyl cobyrinate diamide + 4 ATP-energy + 4 L-glutamine + 4 H2O => Adenosyl-cobyric acid + 4 ADP + 4 L-glutamate + 4 H+ + 4 phosphate  (cytosol)
   Genes: 471871.7.3553.peg

3. Dihydrofolate synthase, EC 6.3.2.12, 6.3.2.17
   ATP-energy + Dihydropteroate + L-glutamate => ADP + 7,8-Dihydrofolate + H+ + phosphate  (cytosol)
   Genes: 471871.7.404_11_19.peg

4. Dihydrofolate Reductase, EC 1.5.1.3
   7,8-Dihydrofolate + H+ + NADPH <=> NADP+ + 5,6,7,8-Tetrahydrofolate  (cytosol)
   Genes: 471871.7.2660_12.peg or 471871.7.3465_16.peg

5. Glutamyl-tRNA synthetase, EC 6.1.1, 6.1.1.17, 6.1.1.24
   ATP-energy + L-glutamate + TRNA (Glu) => AMP + L-Glutamyl-tRNA(Glu) + Diphosphate  (cytosol)
   Genes: 6666666.58973.peg.1755

6. Glutamyl-tRNA reductase, EC 1.2.1.70
   L-Glutamyl-tRNA(Glu) + H+ + NADPH => L-Glutamate 1-semialdehyde + NADP+ + TRNA (Glu)  (cytosol)

7. Glutamate-1-semialdehyde aminotransferase, EC 5.4.3.8
   L-Glutamate 1-semialdehyde <=> 5-Amino-4-oxopentanoate  (cytosol)

8. Porphobilinogen Synthase, EC 4.2.1.24
   2 5-Amino-4-oxopentanoate => H+ + 2 H2O + Porphobilinogen  (cytosol)
   Genes: 6666666.58973.peg.1558

9. Hydroxymethylbilane Synthase, EC 2.5.1.61, 4.3.1.8
   H2O + 4 Porphobilinogen => Hydroxymethylbilane + 4 Ammonium  (cytosol)
   Genes: 6666666.58973.peg.1556

10. Uroporphyrinogen-Iii Synthase, EC 4.2.1.75
   Hydroxymethylbilane => H2O + Uroporphyrinogen III  (cytosol)
   Genes: 6666666.58973.peg.1557

11. Uroporphyrinogen methyltransferase, EC 2.1.1.107
   2 S-Adenosyl-L-methionine + Uroporphyrinogen III => 2 H+ + 2 S-Adenosyl-L-homocysteine + Dihydrosirohydrochlorin  (cytosol)
   Genes: 6666666.58973.peg.1557

12. Sirohydrochlorin dehydrogenase (NAD), EC 1.3.1.76
   Dihydrosirohydrochlorin + NAD+ => H+ + NADH + Sirohydrochlorin  (cytosol)
   Genes: 471871.7.3559_1.peg or 471871.7.3561_2.peg

13. Sirohydrochlorin ferrochelatase, EC 4.99.1.4
   Fe2+ + Sirohydrochlorin => 2 H+ + Siroheme  (cytosol)
   Genes: 6666666.58973.peg.1555

14. Uroporphyrinogen Decarboxylase (Uroporphyrinogen Iii), EC 4.1.1.37
   4 H+ + Uroporphyrinogen III => 4 CO2 + Coproporphyrinogen III  (cytosol)

15. Oxygen Independent coproporphyrinogen-III oxidase, EC 1.3.98.3, 1.3.99.22
   2 S-Adenosyl-L-methionine + Coproporphyrinogen III => 2 CO2 + 2 5-Deoxyadenosine + 2 L-methionine + Protoporphyrinogen IX  (cytosol)

16. 5-deoxyadenosine nuclosidase
   5-Deoxyadenosine + H2O => 5-deoxyribose + Adenine  (cytosol)

17. Protoporphyrinogen oxidase (anaerobic), EC 1.3.3.4
   3 Fumarate + Protoporphyrinogen IX => Protoporphyrin + 3 Succinate  (cytosol)

18. O-Phospho-4-hydroxy-L-threonine:2-oxoglutarate aminotransferase, EC 2.6.1.52
   L-glutamate + 2-Oxo-3-hydroxy-4-phosphobutanoate <=> 2-Oxoglutarate + O-Phospho-4-hydroxy-L-threonine  (cytosol)
   Genes: 6666666.58973.peg.1373

19. 4-Hydroxy-L-threonine synthase, EC 4.2.3, 4.2.3.1
   H2O + O-Phospho-4-hydroxy-L-threonine => 4-Hydroxy-L-threonine + phosphate  (cytosol)
   Genes: 6666666.58973.peg.3210

20. Cobinamide adenyltransferase, EC 2.5.1.17
   ATP-energy + Cobinamide + H+ <=> Adenosyl cobinamide + Triphosphate(5-)  (cytosol)
   Genes: 6666666.58973.peg.1590

21. Adenosyl cobinamide kinase, EC 2.7.1.156
   Adenosyl cobinamide + ATP-energy => Adenosyl cobinamide phosphate + ADP + H+  (cytosol)
   Genes: 6666666.58973.peg.1543

22. Adenosyl cobinamide phosphate guanyltransferase, EC 2.7.7.62
   Adenosyl cobinamide phosphate + GTP + H+ => Adenosine-GDP-cobinamide + Diphosphate  (cytosol)
   Genes: 471871.7.3547_35.peg

23. Adenosylcobalamin 5-phosphate synthase, EC 2.7.8.26
   Adenosine-GDP-cobinamide + N1-(alpha-D-ribosyl)-5,6-dimethylbenzimidazole => Adenosylcobalamin + GMP + H+  (cytosol)
   Genes: 471871.7.3458_37.peg

24. Cob(I)alamin adenosyltransferase, EC 2.5.1.17
   ATP-energy + Cob(I)alamin + H+ <=> Adenosylcobalamin + Triphosphate(5-)  (cytosol)
   Genes: 6666666.58973.peg.1590

25. Chorismate pyruvate lyase, EC 4.1.3.40
   Chorismate => 4-hydroxybenzoate + Pyruvate  (cytosol)

26. Hydroxybenzoate octaprenyltransferase, EC 2.5.1.39
   All-trans-Octaprenyl diphosphate + 4-hydroxybenzoate => Diphosphate + 3-Octaprenyl-4-hydroxybenzoate + H+  (cytosol)

27. Octaprenyl-hydroxybenzoate decarboxylase, EC 4.1.1.98
   3-Octaprenyl-4-hydroxybenzoate + H+ => 2-Octaprenylphenol + CO2  (cytosol)

28. 2-Octaprenylphenol hydroxylase (anaerobic)
   2-Octaprenylphenol + 2 ATP-energy + 3 H2O + NAD+ => 2-Octaprenyl-6-hydroxyphenol + 2 ADP + 3 H+ + NADH + 2 phosphate  (cytosol)

29. 2-octaprenyl-6-hydroxyphenol methylase, EC 2.1.1.222
   2-Octaprenyl-6-hydroxyphenol + S-Adenosyl-L-methionine => 2-Octaprenyl-6-methoxyphenol + S-Adenosyl-L-homocysteine + H+  (cytosol)

30. 2-octaprenyl-6-methoxyphenol hydroxylase (anaerobic)
   2-Octaprenyl-6-methoxyphenol + 2 ATP-energy + 3 H2O + NAD+ => 2-Octaprenyl-6-methoxy-1,4-benzoquinol + 2 ADP + 3 H+ + NADH + 2 phosphate  (cytosol)

31. 2-Octaprenyl-6-methoxy-benzoquinol methylase, EC 2.1.1.201
   2-Octaprenyl-6-methoxy-1,4-benzoquinol + S-Adenosyl-L-methionine => 2-Octaprenyl-3-methyl-6-methoxy- 1,4-benzoquinol + S-Adenosyl-L-homocysteine + H+  (cytosol)

32. 2-Octaprenyl-3-methyl-6-methoxy-1,4-benzoquinol hydroxylase (anaerobic)
   2-Octaprenyl-3-methyl-6-methoxy- 1,4-benzoquinol + 2 ATP-energy + 3 H2O + NAD+ => 2-Octaprenyl-3-methyl-5-hydroxy-6-methoxy-1,4-benzoquinol + 2 ADP + 3 H+ + NADH + 2 phosphate  (cytosol)

33. 3-Dimethylubiquinonol 3-methyltransferase, EC 2.1.1.64
   2-Octaprenyl-3-methyl-5-hydroxy-6-methoxy-1,4-benzoquinol + S-Adenosyl-L-methionine => S-Adenosyl-L-homocysteine + H+ + Ubiquinol-8  (cytosol)

34. 1-deoxy-D-xylulose 5-phosphate synthase, EC 2.2.1.7
   Glyceraldehyde 3-phosphate + H+ + Pyruvate => CO2 + 1-deoxy-D-xylulose 5-phosphate  (cytosol)
   Genes: 471871.7.1730.peg

35. Thiazole phosphate synthesis
   ATP-energy + L-cysteine + 1-deoxy-D-xylulose 5-phosphate + L-tyrosine => 4-Hydroxy-benzyl alcohol + 4-Methyl-5-(2-phosphoethyl)-thiazole + L-alanine + AMP + CO2 + H2O + Diphosphate  (cytosol)
   Genes: 6666666.58973.peg.2744 and 6666666.58973.peg.2743 and (6666666.58973.peg.3736 or 6666666.58973.peg.149 or 6666666.58973.peg.534 or 6666666.58973.peg.893 or 6666666.58973.peg.2363) and (6666666.58973.peg.946 or 6666666.58973.peg.2742) and 6666666.58973.peg.2745

36. Thiamine-phosphate diphosphorylase, EC 2.5.1.3
   2-Methyl-4-amino-5-hydroxymethylpyrimidine diphosphate + 4-Methyl-5-(2-phosphoethyl)-thiazole + H+ => Diphosphate + Thiamin monophosphate  (cytosol)
   Genes: 6666666.58973.peg.1059 or 6666666.58973.peg.2741

37. Thiamine-phosphate kinase, EC 2.7.4.16
   ATP-energy + Thiamin monophosphate => ADP + Thiamine diphosphate  (cytosol)

38. Precorrin-2 C20-methyltransferase, EC 2.1.1.151
   S-Adenosyl-L-methionine + Cobalt-precorrin 2 => S-Adenosyl-L-homocysteine + Cobalt-precorrin 3 + H+  (cytosol)
   Genes: 6666666.58973.peg.1582

39. Precorrin-3B C17-methyltransferase, EC 2.1.1.131
   S-Adenosyl-L-methionine + Cobalt-precorrin 3 => S-Adenosyl-L-homocysteine + Cobalt-precorrin 4  (cytosol)
   Genes: 471871.7.3585_9.peg or 471871.7.3586_9.peg

40. Precorrin-6A reductase, EC 1.3.1.54
   Cobalt-precorrin 6 + H+ + NADPH => Cobalt-dihydro-precorrin 6 + NADP+  (cytosol)
   Genes: 471871.7.3587_15.peg

41. 3-methyl-2-oxobutanoate hydroxymethyltransferase, EC 2.1.2.11
   3-methyl-2-oxobutanoate + H2O + 5,10-Methylenetetrahydrofolate => 2-Dehydropantoate + 5,6,7,8-Tetrahydrofolate  (cytosol)
   Genes: 471871.7.3043.peg

42. 2-dehydropantoate 2-reductase, EC 1.1.1.169
   2-Dehydropantoate + H+ + NADPH => NADP+ + (R)-Pantoate  (cytosol)
   Genes: 471871.7.2438.peg

43. Pantothenate synthase, EC 6.3.2.1
   Beta-alanine + ATP-energy + (R)-Pantoate => AMP + H+ + (R)-Pantothenate + Diphosphate  (cytosol)
   Genes: 471871.7.3042.peg

44. Pantothenate Kinase, EC 2.7.1.33
   ATP-energy + (R)-Pantothenate => D-4-Phosphopantothenate + ADP + H+  (cytosol)
   Genes: 471871.7.3021_9.peg

45. Acyl-carrier protein synthase, EC 2.7.8.7
   Apoprotein [Acyl Carrier Protein] + CoA => Acyl carrier protein + H+ + Adenosine 3,5-bismonophosphate(4-)  (cytosol)
   Genes: 6666666.58973.peg.156

46. Aspartate 1-Decarboxylase, EC 4.1.1.11, 4.1.1.15
   L-aspartate + H+ => Beta-alanine + CO2  (cytosol)
   Genes: 471871.7.3041.peg

47. 3,4-Dihydroxy-2-butanone-4-phosphate synthase, EC 4.1.99.12
   D-ribulose 5-phosphate(2-) => 3,4-dihydroxy-2-butanone 4-phosphate + Formate + H+  (cytosol)
   Genes: 471871.7.718_6.peg or 471871.7.774_6.peg

48. Riboflavin synthase, EC 2.5.1.78, 2.5.1.9
   4-(1-D-ribitylamino)-5-aminouracil + 3,4-dihydroxy-2-butanone 4-phosphate => 2 H2O + phosphate + 6,7-Dimethyl-8-(1-D-ribityl)lumazine + H+  (cytosol)
   Genes: 471871.7.775_8.peg

49. Riboflavin synthase, EC 2.5.1.9
   2 6,7-Dimethyl-8-(1-D-ribityl)lumazine + 2 H+ => Riboflavin + 4-(1-D-ribitylamino)-5-aminouracil  (cytosol)
   Genes: 471871.7.773_10.peg

50. Riboflavin Kinase, EC 2.7.1.26
   ATP-energy + Riboflavin => ADP + FMN + H+  (cytosol)
   Genes: 471871.7.1219_19_17.peg

51. FMN reductase, EC 1.5.1.-, 1.5.1.38, 1.5.1.39
   FMN + H+ + NADPH => Reduced FMN + NADP+  (cytosol)
   Genes: 6666666.58973.peg.3485

52. FMN Adenylyltransferase, EC 2.7.7.2
   ATP-energy + FMN => Diphosphate + FAD  (cytosol)
   Genes: 471871.7.1219_19_17.peg

53. Dethiobiotin synthase, EC 6.3.3.3
   ATP-energy + CO2 + 7,8-Diaminononanoate => ADP + Dethiobiotin + 3 H+ + phosphate  (cytosol)
   Genes: 471871.7.1307.peg

54. Biotin synthase, EC 2.8.1.6
   S-Adenosyl-L-methionine + Dethiobiotin + Sulfur => Biotin + 5-Deoxyadenosine + H+ + L-methionine  (cytosol)
   Genes: 471871.7.1306.peg

55. Dephospho Coenzyme A Kinase, EC 2.7.1.24
   ATP-energy + Dephospho-CoA => ADP + CoA + H+  (cytosol)
   Genes: 471871.7.626_12.peg

56. Erythrose 4-phosphate dehydrogenase, EC 1.2.1.72
   D-Erythrose 4-phosphate + H2O + NAD+ <=> 4-Phospho-D-erythronate + 2 H+ + NADH  (cytosol)
   Genes: 6666666.58973.peg.692 or 6666666.58973.peg.1756

57. GTP Cyclohydrolase I, EC 3.5.4.16
   GTP + H2O => 7,8-dihydroneopterin 3-triphosphate(4-) + Formate + H+  (cytosol)
   Genes: 471871.7.1994_1.peg

58. Dihydroneopterin triphosphate pyrophosphatase, EC 3.6.1.67
   7,8-dihydroneopterin 3-triphosphate(4-) + H2O => Dihydroneopterin monophosphate + H+ + Diphosphate  (cytosol)

59. Dihydroneopterin monophosphate dephosphorylase, EC 3.6.1, 3.6.1.-
   Dihydroneopterin monophosphate + H2O => Dihydroneopterin + phosphate  (cytosol)

60. GTP diphosphokinase, EC 2.7.6.5
   ATP-energy + GTP => AMP + Guanosine 3-diphosphate 5-triphosphate + H+  (cytosol)
   Genes: 6666666.58973.peg.1873 or (6666666.58973.peg.734 or 6666666.58973.peg.3259)

61. Hydroxyethylthiazole kinase, EC 2.7.1.50
   4-Methyl-5-(2-hydroxyethyl)-thiazole + ATP-energy => 4-Methyl-5-(2-phosphoethyl)-thiazole + ADP + H+  (cytosol)
   Genes: 6666666.58973.peg.1060 or 6666666.58973.peg.2608

62. Hydroxymethylpyrimidine kinase (ATP), EC 2.7.1.49
   4-Amino-5-hydroxymethyl-2-methylpyrimidine + ATP-energy => 4-Amino-2-methyl-5-phosphomethylpyrimidine + ADP + H+  (cytosol)
   Genes: 6666666.58973.peg.1402 or 6666666.58973.peg.1061

63. Phosphomethylpyrimidine kinase, EC 2.7.4.7
   4-Amino-2-methyl-5-phosphomethylpyrimidine + ATP-energy => 2-Methyl-4-amino-5-hydroxymethylpyrimidine diphosphate + ADP  (cytosol)
   Genes: 471871.7.3066_18.peg or 471871.7.3406_18.peg

64. 2-C-methyl-D-erythritol 4-phosphate cytidylyltransferase, EC 2.7.7.60
   2-C-methyl-D-erythritol 4-phosphate + CTP + H+ => 4-(cytidine 5-diphospho)-2-C-methyl-D-erythritol + Diphosphate  (cytosol)
   Genes: 6666666.58973.peg.45

65. 4-(cytidine 5-diphospho)-2-C-methyl-D-erythritol kinase, EC 2.7.1.148
   4-(cytidine 5-diphospho)-2-C-methyl-D-erythritol + ATP-energy => 2-phospho-4-(cytidine 5-diphospho)-2-C-methyl-D-erythritol + ADP + H+  (cytosol)
   Genes: 6666666.58973.peg.796

66. 2-C-methyl-D-erythritol 2,4-cyclodiphosphate synthase, EC 4.6.1.12
   2-phospho-4-(cytidine 5-diphospho)-2-C-methyl-D-erythritol => 2-C-methyl-D-erythritol 2,4-cyclodiphosphate + CMP  (cytosol)
   Genes: 6666666.58973.peg.849

67. 2C-methyl-D-erythritol 2,4 cyclodiphosphate dehydratase
   2-C-methyl-D-erythritol 2,4-cyclodiphosphate + NADH => 1-hydroxy-2-methyl-2-(E)-butenyl 4-diphosphate + H2O + NAD+  (cytosol)
   Genes: 6666666.58973.peg.2505

68. 1-hydroxy-2-methyl-2-(E)-butenyl 4-diphosphate reductase (dmpp), EC 1.17.1.2
   NADH + 1-hydroxy-2-methyl-2-(E)-butenyl 4-diphosphate + 2 H+ => H2O + NAD+ + Dimethylallyl diphosphate  (cytosol)
   Genes: 6666666.58973.peg.3116

69. Dimethylallyltranstransferase, EC 2.5.1.1
   Dimethylallyl diphosphate + Isopentenyl diphosphate => Diphosphate + Geranyl diphosphate + H+  (cytosol)
   Genes: 6666666.58973.peg.3029

70. Geranyltranstransferase, EC 2.5.1.10
   Geranyl diphosphate + Isopentenyl diphosphate => Farnesyl diphosphate + Diphosphate  (cytosol)
   Genes: 6666666.58973.peg.3029

71. Undecaprenyl diphosphate synthase, EC 2.5.1, 2.5.1.31, 2.5.1.
   Farnesyl diphosphate + 8 Isopentenyl diphosphate => 8 Diphosphate + Undecaprenyl diphosphate  (cytosol)

72. 1-hydroxy-2-methyl-2-(E)-butenyl 4-diphosphate reductase (ipdp), EC 1.17.1.2
   H+ + 1-hydroxy-2-methyl-2-(E)-butenyl 4-diphosphate + NADH => H2O + Isopentenyl diphosphate + NAD+  (cytosol)
   Genes: 6666666.58973.peg.3116

73. NAD Kinase, EC 2.7.1.23
   ATP-energy + NAD+ => ADP + H+ + NADP+  (cytosol)
   Genes: 6666666.58973.peg.3033

74. NAD synthase (nh3), EC 6.3.1.5, 6.3.5.1
   ATP-energy + Deamino-NAD+ + Ammonium => AMP + H+ + NAD+ + Diphosphate  (cytosol)
   Genes: 471871.7.3156.peg

75. Phosphopantothenoylcysteine Decarboxylase, EC 4.1.1.36
   N-((R)-4-Phosphopantothenoyl)-L-cysteine + H+ => CO2 + Pantetheine 4-phosphate  (cytosol)
   Genes: 471871.7.1119.peg

76. Diaminohydroxyphosphoribosylaminopryrimidine deaminase (25drapp), EC 3.5.4.26
   2,5-Diamino-6-(ribosylamino)-4-(3H)-pyrimidinone 5-phosphate + H+ + H2O => 5-Amino-6-(5-phosphoribosylamino)uracil + Ammonium  (cytosol)
   Genes: 471871.7.772_2_5.peg

77. 5-amino-6-(5-phosphoribosylamino)uracil reductase, EC 1.1.1.193
   5-Amino-6-(5-phosphoribosylamino)uracil + H+ + NADPH => 5-Amino-6-(5-phosphoribitylamino)uracil + NADP+  (cytosol)
   Genes: 471871.7.772_2_5.peg

78. Pyrimidine phosphatase, EC 3.1.3.-, 3.1.3.104
   5-Amino-6-(5-phosphoribitylamino)uracil + H2O => 4-(1-D-ribitylamino)-5-aminouracil + phosphate  (cytosol)

79. L-aspartate oxidase, EC 1.4.3.16
   L-aspartate + O2 => H+ + Hydrogen peroxide + Iminoaspartate  (cytosol)
   Genes: 471871.7.2116.peg

80. Quinolinate synthase, EC 2.5.1.72
   Dihydroxyacetone phosphate + Iminoaspartate => 2 H2O + phosphate + Quinolinate(2-)  (cytosol)
   Genes: 471871.7.2115.peg

81. Nicotinate-Nucleotide Diphosphorylase (Carboxylating), EC 2.4.2.19
   2 H+ + 5-Phospho-alpha-D-ribose 1-diphosphate + Quinolinate(2-) => CO2 + Nicotinate-D-ribonucleotide + Diphosphate  (cytosol)
   Genes: 471871.7.2117.peg

82. Nicotinate-nucleotide dimethylbenzimidazole phosphoribosyltransferase, EC 2.4.2.21
   5,6-Dimethylbenzimidazole + Nicotinate-D-ribonucleotide => N1-(5-Phospho-alpha-D-ribosyl)-5,6-dimethylbenzimidazole + H+ + Nicotinate  (cytosol)

83. Alpha-ribazole 5-phosphate phosphatase, EC 3.1.3.73
   N1-(5-Phospho-alpha-D-ribosyl)-5,6-dimethylbenzimidazole + H2O => phosphate + N1-(alpha-D-ribosyl)-5,6-dimethylbenzimidazole  (cytosol)
   Genes: 6666666.58973.peg.1452

84. Isochorismate synthase, EC 5.4.4.2
   Chorismate <=> Isochorismate  (cytosol)

85. Isochorismatase, EC 3.3.2.1
   H2O + Isochorismate => 2,3-Dihydro-2,3-dihydroxybenzoate + Pyruvate  (cytosol)
   Genes: 6666666.58973.peg.1442

86. L threonine kinase, EC 2.7.1.177
   ATP-energy + L-threonine => ADP + H+ + L-Threonine O-3-phosphate  (cytosol)
   Genes: 6666666.58973.peg.1589

87. Nicotinamidase, EC 3.5.1.19
   H2O + Nicotinamide => Nicotinate + Ammonium  (cytosol)
   Genes: 6666666.58973.peg.3779

88. Pyridoxamine Kinase, EC 2.7.1.35
   ATP-energy + Pyridoxamine => ADP + H+ + Pyridoxamine 5-phosphate  (cytosol)
   Genes: 6666666.58973.peg.3480

89. Pyridoxine Kinase, EC 2.7.1.35
   ATP-energy + Pyridoxine => ADP + H+ + Pyridoxine 5-phosphate  (cytosol)
   Genes: 6666666.58973.peg.3480

90. O-succinylbenzoate-CoA synthase, EC 4.2.1.113
   2-Succinyl-6-hydroxy-2,4-cyclohexadiene-1-carboxylate => H2O + O-Succinylbenzoate  (cytosol)

91. O-succinylbenzoate-CoA ligase, EC 6.2.1.26
   ATP-energy + CoA + O-Succinylbenzoate => AMP + Diphosphate + O-Succinylbenzoyl-CoA  (cytosol)

92. Naphthoate synthase, EC 4.1.3.36
   O-Succinylbenzoyl-CoA => CoA + 1,4-Dihydroxy-2-naphthoate  (cytosol)

93. 1,4-dihydroxy-2-naphthoate octaprenyltransferase, EC 2.5.1.74
   All-trans-Octaprenyl diphosphate + 1,4-Dihydroxy-2-naphthoate => CO2 + Diphosphate + 2-Demethylmenaquinol 8  (cytosol)

94. 4-amino-2-methyl-5-phosphomethylpyrimidine synthetase
   5-amino-1-(5-phospho-D-ribosyl)imidazole + H2O + NAD+ => 4-Amino-2-methyl-5-phosphomethylpyrimidine + 2 Formate + 3 H+ + NADH  (cytosol)
   Genes: 6666666.58973.peg.726

95. Thiamine kinase, EC 2.7.1.89
   ATP-energy + Thiamin => ADP + H+ + Thiamin monophosphate  (cytosol)

Genes: 471871.7.2174_11.peg, 471871.7.3547_35.peg, 471871.7.3553.peg, 6666666.58973.peg.1543, 471871.7.3458_37.peg, 6666666.58973.peg.1590, 6666666.58973.peg.1582, 471871.7.3585_9.peg, 471871.7.3586_9.peg, 471871.7.3587_15.peg, 6666666.58973.peg.1452, 471871.7.3559_1.peg, 471871.7.3561_2.peg, 6666666.58973.peg.1555, 6666666.58973.peg.1557, 6666666.58973.peg.3485, 471871.7.3043.peg, 471871.7.3042.peg, 6666666.58973.peg.3210, 6666666.58973.peg.156, 471871.7.772_2_5.peg, 471871.7.3041.peg, 471871.7.1306.peg, 6666666.58973.peg.796, 471871.7.718_6.peg, 471871.7.774_6.peg, 471871.7.1307.peg, 471871.7.2660_12.peg, 471871.7.3465_16.peg, 471871.7.404_11_19.peg, 6666666.58973.peg.3029, 6666666.58973.peg.3116, 471871.7.626_12.peg, 471871.7.1730.peg, 6666666.58973.peg.692, 6666666.58973.peg.1756, 471871.7.1219_19_17.peg, 6666666.58973.peg.1755, 471871.7.1994_1.peg, 6666666.58973.peg.1873, 6666666.58973.peg.734, 6666666.58973.peg.3259, 6666666.58973.peg.1060, 6666666.58973.peg.2608, 6666666.58973.peg.1556, 6666666.58973.peg.1402, 6666666.58973.peg.1061, 6666666.58973.peg.2505, 6666666.58973.peg.849, 6666666.58973.peg.45, 6666666.58973.peg.3033, 471871.7.3156.peg, 471871.7.2117.peg, 6666666.58973.peg.1373, 471871.7.3066_18.peg, 471871.7.3406_18.peg, 471871.7.3021_9.peg, 6666666.58973.peg.1558, 471871.7.1119.peg, 471871.7.2115.peg, 471871.7.775_8.peg, 471871.7.773_10.peg, 6666666.58973.peg.2744, 6666666.58973.peg.2743, 6666666.58973.peg.3736, 6666666.58973.peg.149, 6666666.58973.peg.534, 6666666.58973.peg.893, 6666666.58973.peg.2363, 6666666.58973.peg.946, 6666666.58973.peg.2742, 6666666.58973.peg.2745, 6666666.58973.peg.1059, 6666666.58973.peg.2741, 471871.7.2116.peg, 6666666.58973.peg.1442, 6666666.58973.peg.1589, 6666666.58973.peg.3779, 6666666.58973.peg.3480, 6666666.58973.peg.726, 471871.7.2438.peg

Subsystem: Cofactor and Prosthetic Group Biosynthesis